genome-scale metabolic model for Pseudomonas aeruginosa PAO1 (medeirosfilho1/Integration-paeruginosa): Facilitated diffusion across CM (part 2 of 2)
Organism: Pseudomonas aeruginosa PAO1
99 reactions and 16 genes.

- 2-Acyl-sn-glycero-3-phosphocholine octadecanoyl [periplasm] => 2-Acyl-sn-glycero-3-phosphocholine octadecanoyl [cytosol]. 2-Acyl-sn-glycero-3-phosphocholine (n-C18:0) import via facilitated diffusion (periplasm to cytoplasm), encoded by PA3267. PROTEIN_ASSOCIATION: PA3267
PROTEIN_CLASS: 2.A.1.42
SOURCE: Curation
DGR: null
DGR_ERROR: null
KEGG: null
METACYC: null
BIGG: null
IMO1056: null
KEGG_PATHWAY: null
METACYC_PATHWAY: null
MODELSEED_PATHWAY: null
REFERENCES: null
- 2-Acyl-sn-glycero-3-phosphocholine dodecanoyl [periplasm] => 2-Acyl-sn-glycero-3-phosphocholine dodecanoyl [cytosol]. 2-Acyl-sn-glycero-3-phosphocholine (n-C12:0) import via facilitated diffusion (periplasm to cytoplasm), encoded by PA3267. PROTEIN_ASSOCIATION: PA3267
PROTEIN_CLASS: 2.A.1.42
SOURCE: Curation
DGR: null
DGR_ERROR: null
KEGG: null
METACYC: null
BIGG: null
IMO1056: null
KEGG_PATHWAY: null
METACYC_PATHWAY: null
MODELSEED_PATHWAY: null
REFERENCES: null
- 2-Acyl-sn-glycero-3-phosphocholine tetradecanoyl [periplasm] => 2-Acyl-sn-glycero-3-phosphocholine tetradecanoyl [cytosol]. 2-Acyl-sn-glycero-3-phosphocholine (n-C14:0) import via facilitated diffusion (periplasm to cytoplasm), encoded by PA3267. PROTEIN_ASSOCIATION: PA3267
PROTEIN_CLASS: 2.A.1.42
SOURCE: Curation
DGR: null
DGR_ERROR: null
KEGG: null
METACYC: null
BIGG: null
IMO1056: null
KEGG_PATHWAY: null
METACYC_PATHWAY: null
MODELSEED_PATHWAY: null
REFERENCES: null
- 2-Acyl-sn-glycero-3-phosphocholine hexadecanoyl [periplasm] => 2-Acyl-sn-glycero-3-phosphocholine hexadecanoyl [cytosol]. 2-Acyl-sn-glycero-3-phosphocholine (n-C16:0) import via facilitated diffusion (periplasm to cytoplasm), encoded by PA3267. PROTEIN_ASSOCIATION: PA3267
PROTEIN_CLASS: 2.A.1.42
SOURCE: Curation
DGR: null
DGR_ERROR: null
KEGG: null
METACYC: null
BIGG: null
IMO1056: null
KEGG_PATHWAY: null
METACYC_PATHWAY: null
MODELSEED_PATHWAY: null
REFERENCES: null
- 2-Acyl-sn-glycero-3-phosphocholine tetradec-7-enoyl [periplasm] => 2-Acyl-sn-glycero-3-phosphocholine tetradec-7-enoyl [cytosol]. 2-Acyl-sn-glycero-3-phosphocholine (n-C14:1) import via facilitated diffusion (periplasm to cytoplasm), encoded by PA3267. PROTEIN_ASSOCIATION: PA3267
PROTEIN_CLASS: 2.A.1.42
SOURCE: Curation
DGR: null
DGR_ERROR: null
KEGG: null
METACYC: null
BIGG: null
IMO1056: null
KEGG_PATHWAY: null
METACYC_PATHWAY: null
MODELSEED_PATHWAY: null
REFERENCES: null
- 2-Acyl-sn-glycero-3-phosphocholine hexadec-9-enoyl [periplasm] => 2-Acyl-sn-glycero-3-phosphocholine hexadec-9-enoyl [cytosol]. 2-Acyl-sn-glycero-3-phosphocholine (n-C16:1) import via facilitated diffusion (periplasm to cytoplasm), encoded by PA3267. PROTEIN_ASSOCIATION: PA3267
PROTEIN_CLASS: 2.A.1.42
SOURCE: Curation
DGR: null
DGR_ERROR: null
KEGG: null
METACYC: null
BIGG: null
IMO1056: null
KEGG_PATHWAY: null
METACYC_PATHWAY: null
MODELSEED_PATHWAY: null
REFERENCES: null
- 2-Acyl-sn-glycero-3-phosphocholine octadec-11-enoyl [periplasm] => 2-Acyl-sn-glycero-3-phosphocholine octadec-11-enoyl [cytosol]. 2-Acyl-sn-glycero-3-phosphocholine (n-C18:1) import via facilitated diffusion (periplasm to cytoplasm), encoded by PA3267. PROTEIN_ASSOCIATION: PA3267
PROTEIN_CLASS: 2.A.1.42
SOURCE: Curation
DGR: null
DGR_ERROR: null
KEGG: null
METACYC: null
BIGG: null
IMO1056: null
KEGG_PATHWAY: null
METACYC_PATHWAY: null
MODELSEED_PATHWAY: null
REFERENCES: null
- MTTL [periplasm] <=> MTTL [cytosol]. Methanethiol transport via diffusion (periplasm to cytoplasm, reversible), encoded by null. PROTEIN_ASSOCIATION: null
PROTEIN_CLASS: null
SOURCE: Curation
DGR: null
DGR_ERROR: null
KEGG: null
METACYC: null
BIGG: null
IMO1056: null
KEGG_PATHWAY: null
METACYC_PATHWAY: null
MODELSEED_PATHWAY: null
REFERENCES: null
- 1,2-Diisoheptadecanoyl-sn-glycerol [periplasm] => 1,2-Diisoheptadecanoyl-sn-glycerol [cytosol]. 1,2 Diacylglycerol transport via flipping (periplasm to cytoplasm, iso-C17:0), encoded by null. PROTEIN_ASSOCIATION: null
PROTEIN_CLASS: null
SOURCE: Curation
DGR: null
DGR_ERROR: null
KEGG: null
METACYC: null
BIGG: null
IMO1056: null
KEGG_PATHWAY: null
METACYC_PATHWAY: null
MODELSEED_PATHWAY: null
REFERENCES: null
- 2-15-Methylhexadecanoyl-sn-glycerol 3-phosphate [periplasm] => 2-15-Methylhexadecanoyl-sn-glycerol 3-phosphate [cytosol]. 2-Acyl-sn-glycero-3-phosphate (iso-C17:0) import via facilitated diffusion (periplasm to cytoplasm), encoded by PA3267. PROTEIN_ASSOCIATION: PA3267
PROTEIN_CLASS: 2.A.1.42
SOURCE: Curation
DGR: null
DGR_ERROR: null
KEGG: null
METACYC: null
BIGG: null
IMO1056: null
KEGG_PATHWAY: null
METACYC_PATHWAY: null
MODELSEED_PATHWAY: null
REFERENCES: null
- 2-Acyl-sn-glycero-3-phosphocholine 15-Methylhexadecanoyl [periplasm] => 2-Acyl-sn-glycero-3-phosphocholine 15-Methylhexadecanoyl [cytosol]. 2-Acyl-sn-glycero-3-phosphocholine (iso-C17:0) import via facilitated diffusion (periplasm to cytoplasm), encoded by PA3267. PROTEIN_ASSOCIATION: PA3267
PROTEIN_CLASS: 2.A.1.42
SOURCE: Curation
DGR: null
DGR_ERROR: null
KEGG: null
METACYC: null
BIGG: null
IMO1056: null
KEGG_PATHWAY: null
METACYC_PATHWAY: null
MODELSEED_PATHWAY: null
REFERENCES: null
- 2-15-Methylhexadecanoyl-sn-glycero-3-phosphoethanolamine [periplasm] => 2-15-Methylhexadecanoyl-sn-glycero-3-phosphoethanolamine [cytosol]. 2-Acyl-sn-glycero-3-phosphoethanolamine (iso-C17:0) import via facilitated diffusion (periplasm to cytoplasm), encoded by PA3267. PROTEIN_ASSOCIATION: PA3267
PROTEIN_CLASS: 2.A.1.42
SOURCE: Curation
DGR: null
DGR_ERROR: null
KEGG: null
METACYC: null
BIGG: null
IMO1056: null
KEGG_PATHWAY: null
METACYC_PATHWAY: null
MODELSEED_PATHWAY: null
REFERENCES: null
- 2-Acyl-sn-glycero-3-phosphoglycerol 15-Methylhexadecanoyl [periplasm] => 2-Acyl-sn-glycero-3-phosphoglycerol 15-Methylhexadecanoyl [cytosol]. 2-Acyl-sn-glycero-3-phosphoglycerol (iso-C17:0) import via facilitated diffusion (periplasm to cytoplasm), encoded by PA3267. PROTEIN_ASSOCIATION: PA3267
PROTEIN_CLASS: 2.A.1.42
SOURCE: Curation
DGR: null
DGR_ERROR: null
KEGG: null
METACYC: null
BIGG: null
IMO1056: null
KEGG_PATHWAY: null
METACYC_PATHWAY: null
MODELSEED_PATHWAY: null
REFERENCES: null
- 1,2-Diisotetradecanoyl-sn-glycerol [periplasm] => 1,2-Diisotetradecanoyl-sn-glycerol [cytosol]. 1,2 Diacylglycerol transport via flipping (periplasm to cytoplasm, iso-n14:0), encoded by null. PROTEIN_ASSOCIATION: null
PROTEIN_CLASS: null
SOURCE: Curation
DGR: null
DGR_ERROR: null
KEGG: null
METACYC: null
BIGG: null
IMO1056: null
KEGG_PATHWAY: null
METACYC_PATHWAY: null
MODELSEED_PATHWAY: null
REFERENCES: null
- 2-12-Methyltridecanoyl-sn-glycerol 3-phosphate [periplasm] => 2-12-Methyltridecanoyl-sn-glycerol 3-phosphate [cytosol]. 2-Acyl-sn-glycero-3-phosphate (iso-n14:0) import via facilitated diffusion (periplasm to cytoplasm), encoded by PA3267. PROTEIN_ASSOCIATION: PA3267
PROTEIN_CLASS: 2.A.1.42
SOURCE: Curation
DGR: null
DGR_ERROR: null
KEGG: null
METACYC: null
BIGG: null
IMO1056: null
KEGG_PATHWAY: null
METACYC_PATHWAY: null
MODELSEED_PATHWAY: null
REFERENCES: null
- 2-12-Methyltridecanoyl-sn-glycero-3-phosphoethanolamine [periplasm] => 2-12-Methyltridecanoyl-sn-glycero-3-phosphoethanolamine [cytosol]. 2-Acyl-sn-glycero-3-phosphoethanolamine (iso-n14:0) import via facilitated diffusion (periplasm to cytoplasm), encoded by PA3267. PROTEIN_ASSOCIATION: PA3267
PROTEIN_CLASS: 2.A.1.42
SOURCE: Curation
DGR: null
DGR_ERROR: null
KEGG: null
METACYC: null
BIGG: null
IMO1056: null
KEGG_PATHWAY: null
METACYC_PATHWAY: null
MODELSEED_PATHWAY: null
REFERENCES: null
- 2-Acyl-sn-glycero-3-phosphoglycerol 12-Methyltridecanoyl [periplasm] => 2-Acyl-sn-glycero-3-phosphoglycerol 12-Methyltridecanoyl [cytosol]. 2-Acyl-sn-glycero-3-phosphoglycerol (iso-n14:0) import via facilitated diffusion (periplasm to cytoplasm), encoded by PA3267. PROTEIN_ASSOCIATION: PA3267
PROTEIN_CLASS: 2.A.1.42
SOURCE: Curation
DGR: null
DGR_ERROR: null
KEGG: null
METACYC: null
BIGG: null
IMO1056: null
KEGG_PATHWAY: null
METACYC_PATHWAY: null
MODELSEED_PATHWAY: null
REFERENCES: null
- 2-Acyl-sn-glycero-3-phosphocholine 12-Methyltridecanoyl [periplasm] => 2-Acyl-sn-glycero-3-phosphocholine 12-Methyltridecanoyl [cytosol]. 2-Acyl-sn-glycero-3-phosphocholine (iso-n14:0) import via facilitated diffusion (periplasm to cytoplasm), encoded by PA3267. PROTEIN_ASSOCIATION: PA3267
PROTEIN_CLASS: 2.A.1.42
SOURCE: Curation
DGR: null
DGR_ERROR: null
KEGG: null
METACYC: null
BIGG: null
IMO1056: null
KEGG_PATHWAY: null
METACYC_PATHWAY: null
MODELSEED_PATHWAY: null
REFERENCES: null
- 1,2-Dianteisopentadecanoyl-sn-glycerol [periplasm] => 1,2-Dianteisopentadecanoyl-sn-glycerol [cytosol]. 1,2 Diacylglycerol transport via flipping (periplasm to cytoplasm, anteiso-n15:0), encoded by null. PROTEIN_ASSOCIATION: null
PROTEIN_CLASS: null
SOURCE: Curation
DGR: null
DGR_ERROR: null
KEGG: null
METACYC: null
BIGG: null
IMO1056: null
KEGG_PATHWAY: null
METACYC_PATHWAY: null
MODELSEED_PATHWAY: null
REFERENCES: null
- 2-12-Methyltetradecanoyl-sn-glycerol 3-phosphate [periplasm] => 2-12-Methyltetradecanoyl-sn-glycerol 3-phosphate [cytosol]. 2-Acyl-sn-glycero-3-phosphate (anteiso-n15:0) import via facilitated diffusion (periplasm to cytoplasm), encoded by PA3267. PROTEIN_ASSOCIATION: PA3267
PROTEIN_CLASS: 2.A.1.42
SOURCE: Curation
DGR: null
DGR_ERROR: null
KEGG: null
METACYC: null
BIGG: null
IMO1056: null
KEGG_PATHWAY: null
METACYC_PATHWAY: null
MODELSEED_PATHWAY: null
REFERENCES: null
- 2-12-Methyltetradecanoyl-sn-glycero-3-phosphoethanolamine [periplasm] => 2-12-Methyltetradecanoyl-sn-glycero-3-phosphoethanolamine [cytosol]. 2-Acyl-sn-glycero-3-phosphoethanolamine (anteiso-n15:0) import via facilitated diffusion (periplasm to cytoplasm), encoded by PA3267. PROTEIN_ASSOCIATION: PA3267
PROTEIN_CLASS: 2.A.1.42
SOURCE: Curation
DGR: null
DGR_ERROR: null
KEGG: null
METACYC: null
BIGG: null
IMO1056: null
KEGG_PATHWAY: null
METACYC_PATHWAY: null
MODELSEED_PATHWAY: null
REFERENCES: null
- 2-Acyl-sn-glycero-3-phosphoglycerol 12-Methyltetradecanoyl [periplasm] => 2-Acyl-sn-glycero-3-phosphoglycerol 12-Methyltetradecanoyl [cytosol]. 2-Acyl-sn-glycero-3-phosphoglycerol (anteiso-n15:0) import via facilitated diffusion (periplasm to cytoplasm), encoded by PA3267. PROTEIN_ASSOCIATION: PA3267
PROTEIN_CLASS: 2.A.1.42
SOURCE: Curation
DGR: null
DGR_ERROR: null
KEGG: null
METACYC: null
BIGG: null
IMO1056: null
KEGG_PATHWAY: null
METACYC_PATHWAY: null
MODELSEED_PATHWAY: null
REFERENCES: null
- 2-Acyl-sn-glycero-3-phosphocholine 12-Methyltetradecanoyl [periplasm] => 2-Acyl-sn-glycero-3-phosphocholine 12-Methyltetradecanoyl [cytosol]. 2-Acyl-sn-glycero-3-phosphocholine (anteiso-n15:0) import via facilitated diffusion (periplasm to cytoplasm), encoded by PA3267. PROTEIN_ASSOCIATION: PA3267
PROTEIN_CLASS: 2.A.1.42
SOURCE: Curation
DGR: null
DGR_ERROR: null
KEGG: null
METACYC: null
BIGG: null
IMO1056: null
KEGG_PATHWAY: null
METACYC_PATHWAY: null
MODELSEED_PATHWAY: null
REFERENCES: null
- 1,2-Diisopentadecanoyl-sn-glycerol [periplasm] => 1,2-Diisopentadecanoyl-sn-glycerol [cytosol]. 1,2 Diacylglycerol transport via flipping (periplasm to cytoplasm, iso-n15:0), encoded by null. PROTEIN_ASSOCIATION: null
PROTEIN_CLASS: null
SOURCE: Curation
DGR: null
DGR_ERROR: null
KEGG: null
METACYC: null
BIGG: null
IMO1056: null
KEGG_PATHWAY: null
METACYC_PATHWAY: null
MODELSEED_PATHWAY: null
REFERENCES: null
- 2-13-Methyltetradecanoyl-sn-glycerol 3-phosphate [periplasm] => 2-13-Methyltetradecanoyl-sn-glycerol 3-phosphate [cytosol]. 2-Acyl-sn-glycero-3-phosphate (iso-n15:0) import via facilitated diffusion (periplasm to cytoplasm), encoded by PA3267. PROTEIN_ASSOCIATION: PA3267
PROTEIN_CLASS: 2.A.1.42
SOURCE: Curation
DGR: null
DGR_ERROR: null
KEGG: null
METACYC: null
BIGG: null
IMO1056: null
KEGG_PATHWAY: null
METACYC_PATHWAY: null
MODELSEED_PATHWAY: null
REFERENCES: null
- 2-13-Methyltetradecanoyl-sn-glycero-3-phosphoethanolamine [periplasm] => 2-13-Methyltetradecanoyl-sn-glycero-3-phosphoethanolamine [cytosol]. 2-Acyl-sn-glycero-3-phosphoethanolamine (iso-n15:0) import via facilitated diffusion (periplasm to cytoplasm), encoded by PA3267. PROTEIN_ASSOCIATION: PA3267
PROTEIN_CLASS: 2.A.1.42
SOURCE: Curation
DGR: null
DGR_ERROR: null
KEGG: null
METACYC: null
BIGG: null
IMO1056: null
KEGG_PATHWAY: null
METACYC_PATHWAY: null
MODELSEED_PATHWAY: null
REFERENCES: null
- 2-Acyl-sn-glycero-3-phosphoglycerol 13-Methyltetradecanoyl [periplasm] => 2-Acyl-sn-glycero-3-phosphoglycerol 13-Methyltetradecanoyl [cytosol]. 2-Acyl-sn-glycero-3-phosphoglycerol (iso-n15:0) import via facilitated diffusion (periplasm to cytoplasm), encoded by PA3267. PROTEIN_ASSOCIATION: PA3267
PROTEIN_CLASS: 2.A.1.42
SOURCE: Curation
DGR: null
DGR_ERROR: null
KEGG: null
METACYC: null
BIGG: null
IMO1056: null
KEGG_PATHWAY: null
METACYC_PATHWAY: null
MODELSEED_PATHWAY: null
REFERENCES: null
- 2-Acyl-sn-glycero-3-phosphocholine 13-Methyltetradecanoyl [periplasm] => 2-Acyl-sn-glycero-3-phosphocholine 13-Methyltetradecanoyl [cytosol]. 2-Acyl-sn-glycero-3-phosphocholine (iso-n15:0) import via facilitated diffusion (periplasm to cytoplasm), encoded by PA3267. PROTEIN_ASSOCIATION: PA3267
PROTEIN_CLASS: 2.A.1.42
SOURCE: Curation
DGR: null
DGR_ERROR: null
KEGG: null
METACYC: null
BIGG: null
IMO1056: null
KEGG_PATHWAY: null
METACYC_PATHWAY: null
MODELSEED_PATHWAY: null
REFERENCES: null
- 1,2-Diisohexadecanoyl-sn-glycerol [periplasm] => 1,2-Diisohexadecanoyl-sn-glycerol [cytosol]. 1,2 Diacylglycerol transport via flipping (periplasm to cytoplasm, iso-n16:0), encoded by null. PROTEIN_ASSOCIATION: null
PROTEIN_CLASS: null
SOURCE: Curation
DGR: null
DGR_ERROR: null
KEGG: null
METACYC: null
BIGG: null
IMO1056: null
KEGG_PATHWAY: null
METACYC_PATHWAY: null
MODELSEED_PATHWAY: null
REFERENCES: null
- 2-14-Methylpentadecanoyl-sn-glycerol 3-phosphate [periplasm] => 2-14-Methylpentadecanoyl-sn-glycerol 3-phosphate [cytosol]. 2-Acyl-sn-glycero-3-phosphate (iso-n16:0) import via facilitated diffusion (periplasm to cytoplasm), encoded by PA3267. PROTEIN_ASSOCIATION: PA3267
PROTEIN_CLASS: 2.A.1.42
SOURCE: Curation
DGR: null
DGR_ERROR: null
KEGG: null
METACYC: null
BIGG: null
IMO1056: null
KEGG_PATHWAY: null
METACYC_PATHWAY: null
MODELSEED_PATHWAY: null
REFERENCES: null
- 2-14-Methylpentadecanoyl-sn-glycero-3-phosphoethanolamine [periplasm] => 2-14-Methylpentadecanoyl-sn-glycero-3-phosphoethanolamine [cytosol]. 2-Acyl-sn-glycero-3-phosphoethanolamine (iso-n16:0) import via facilitated diffusion (periplasm to cytoplasm), encoded by PA3267. PROTEIN_ASSOCIATION: PA3267
PROTEIN_CLASS: 2.A.1.42
SOURCE: Curation
DGR: null
DGR_ERROR: null
KEGG: null
METACYC: null
BIGG: null
IMO1056: null
KEGG_PATHWAY: null
METACYC_PATHWAY: null
MODELSEED_PATHWAY: null
REFERENCES: null
- 2-Acyl-sn-glycero-3-phosphoglycerol 14-Methylpentadecanoyl [periplasm] => 2-Acyl-sn-glycero-3-phosphoglycerol 14-Methylpentadecanoyl [cytosol]. 2-Acyl-sn-glycero-3-phosphoglycerol (iso-n16:0) import via facilitated diffusion (periplasm to cytoplasm), encoded by PA3267. PROTEIN_ASSOCIATION: PA3267
PROTEIN_CLASS: 2.A.1.42
SOURCE: Curation
DGR: null
DGR_ERROR: null
KEGG: null
METACYC: null
BIGG: null
IMO1056: null
KEGG_PATHWAY: null
METACYC_PATHWAY: null
MODELSEED_PATHWAY: null
REFERENCES: null
- 2-Acyl-sn-glycero-3-phosphocholine 14-Methylpentadecanoyl [periplasm] => 2-Acyl-sn-glycero-3-phosphocholine 14-Methylpentadecanoyl [cytosol]. 2-Acyl-sn-glycero-3-phosphocholine (iso-n16:0) import via facilitated diffusion (periplasm to cytoplasm), encoded by PA3267. PROTEIN_ASSOCIATION: PA3267
PROTEIN_CLASS: 2.A.1.42
SOURCE: Curation
DGR: null
DGR_ERROR: null
KEGG: null
METACYC: null
BIGG: null
IMO1056: null
KEGG_PATHWAY: null
METACYC_PATHWAY: null
MODELSEED_PATHWAY: null
REFERENCES: null
- 1,2-Dianteisoheptadecanoyl-sn-glycerol [periplasm] => 1,2-Dianteisoheptadecanoyl-sn-glycerol [cytosol]. 1,2 Diacylglycerol transport via flipping (periplasm to cytoplasm, anteiso-n17:0), encoded by null. PROTEIN_ASSOCIATION: null
PROTEIN_CLASS: null
SOURCE: Curation
DGR: null
DGR_ERROR: null
KEGG: null
METACYC: null
BIGG: null
IMO1056: null
KEGG_PATHWAY: null
METACYC_PATHWAY: null
MODELSEED_PATHWAY: null
REFERENCES: null
- 2-14-Methylhexadecanoyl-sn-glycerol 3-phosphate [periplasm] => 2-14-Methylhexadecanoyl-sn-glycerol 3-phosphate [cytosol]. 2-Acyl-sn-glycero-3-phosphate (anteiso-n17:0) import via facilitated diffusion (periplasm to cytoplasm), encoded by PA3267. PROTEIN_ASSOCIATION: PA3267
PROTEIN_CLASS: 2.A.1.42
SOURCE: Curation
DGR: null
DGR_ERROR: null
KEGG: null
METACYC: null
BIGG: null
IMO1056: null
KEGG_PATHWAY: null
METACYC_PATHWAY: null
MODELSEED_PATHWAY: null
REFERENCES: null
- 2-14-Methylhexadecanoyl-sn-glycero-3-phosphoethanolamine [periplasm] => 2-14-Methylhexadecanoyl-sn-glycero-3-phosphoethanolamine [cytosol]. 2-Acyl-sn-glycero-3-phosphoethanolamine (anteiso-n17:0) import via facilitated diffusion (periplasm to cytoplasm), encoded by PA3267. PROTEIN_ASSOCIATION: PA3267
PROTEIN_CLASS: 2.A.1.42
SOURCE: Curation
DGR: null
DGR_ERROR: null
KEGG: null
METACYC: null
BIGG: null
IMO1056: null
KEGG_PATHWAY: null
METACYC_PATHWAY: null
MODELSEED_PATHWAY: null
REFERENCES: null
- 2-Acyl-sn-glycero-3-phosphoglycerol 14-Methylhexadecanoyl [periplasm] => 2-Acyl-sn-glycero-3-phosphoglycerol 14-Methylhexadecanoyl [cytosol]. 2-Acyl-sn-glycero-3-phosphoglycerol (anteiso-n17:0) import via facilitated diffusion (periplasm to cytoplasm), encoded by PA3267. PROTEIN_ASSOCIATION: PA3267
PROTEIN_CLASS: 2.A.1.42
SOURCE: Curation
DGR: null
DGR_ERROR: null
KEGG: null
METACYC: null
BIGG: null
IMO1056: null
KEGG_PATHWAY: null
METACYC_PATHWAY: null
MODELSEED_PATHWAY: null
REFERENCES: null
- 2-Acyl-sn-glycero-3-phosphocholine 14-Methylhexadecanoyl [periplasm] => 2-Acyl-sn-glycero-3-phosphocholine 14-Methylhexadecanoyl [cytosol]. 2-Acyl-sn-glycero-3-phosphocholine (anteiso-n17:0) import via facilitated diffusion (periplasm to cytoplasm), encoded by PA3267. PROTEIN_ASSOCIATION: PA3267
PROTEIN_CLASS: 2.A.1.42
SOURCE: Curation
DGR: null
DGR_ERROR: null
KEGG: null
METACYC: null
BIGG: null
IMO1056: null
KEGG_PATHWAY: null
METACYC_PATHWAY: null
MODELSEED_PATHWAY: null
REFERENCES: null
- Pseudomonas aeruginosa LPS - O5 antigen [cytosol] => Pseudomonas aeruginosa LPS - O5 antigen [periplasm]. Pseudomonas aeruginosa O5 antigen export via flipping (cytoplasm tio periplasm), encoded by wzx [PA3153]. PROTEIN_ASSOCIATION: Wzx
PROTEIN_CLASS: null
SOURCE: Curation
DGR: null
DGR_ERROR: null
KEGG: R10141
METACYC: null
BIGG: null
IMO1056: null
KEGG_PATHWAY: null
METACYC_PATHWAY: null
MODELSEED_PATHWAY: null
REFERENCES: null
- Undecaprenyl phosphate alpha-L-Ara4N [cytosol] => Undecaprenyl phosphate alpha-L-Ara4N [periplasm]. Undecaprenyl phosphate alpha-L-Ara4N export via flippase (cytoplasm to periplasm), encoded by arnE [PA3557] and arnF [PA3558]. PROTEIN_ASSOCIATION: ArnE and ArnF
PROTEIN_CLASS: null
SOURCE: Curation
DGR: null
DGR_ERROR: null
KEGG: null
METACYC: null
BIGG: null
IMO1056: null
KEGG_PATHWAY: null
METACYC_PATHWAY: null
MODELSEED_PATHWAY: null
REFERENCES: null
- Formate [periplasm] <=> Formate [cytosol]. Formate transport via Formate/nitrite transporter (periplasmic to cytosol), encoded by PA2777. PROTEIN_ASSOCIATION: PA2777
PROTEIN_CLASS: 2.A.44
SOURCE: Curation
DGR: 0
DGR_ERROR: 2
KEGG: null
METACYC: TRANS-RXN-1.cp
BIGG: FORtppi
IMO1056: null
KEGG_PATHWAY: null
METACYC_PATHWAY: null
MODELSEED_PATHWAY: null
REFERENCES: null
- 1,2-Propanediol [periplasm] <=> 1,2-Propanediol [cytosol]. (S)-Propane-1,2-diol facilitated transport (periplasm), encoded by glpF [PA3581]. PROTEIN_ASSOCIATION: GlpF
PROTEIN_CLASS: 1.A.8.1|1.A.8.2
SOURCE: Curation
DGR: 0
DGR_ERROR: 2
KEGG: null
METACYC: null
BIGG: 12PPDStpp
IMO1056: null
KEGG_PATHWAY: null
METACYC_PATHWAY: null
MODELSEED_PATHWAY: null
REFERENCES: null
- (2S)-1-amino-1-oxopropan-2-aminium [periplasm] <=> (2S)-1-amino-1-oxopropan-2-aminium [cytosol]. Alaninamide transport via proton symport (periplasmic to cytoplasmic), encoded by PA3362. PROTEIN_ASSOCIATION: PA3362
PROTEIN_CLASS: 1.A.29.1.1
SOURCE: Curation
DGR: 0
DGR_ERROR: 2
KEGG: null
METACYC: null
BIGG: null
IMO1056: null
KEGG_PATHWAY: null
METACYC_PATHWAY: null
MODELSEED_PATHWAY: null
REFERENCES: null
- Phenethylamine [periplasm] <=> Phenethylamine [cytosol]. Phenethylamine transport via facilitated diffusion (periplasmic to cytoplasmic), encoded by PA3362. PROTEIN_ASSOCIATION: PA3362
PROTEIN_CLASS: 1.A.29.1.1
SOURCE: Curation
DGR: 0
DGR_ERROR: 2
KEGG: null
METACYC: null
BIGG: null
IMO1056: null
KEGG_PATHWAY: null
METACYC_PATHWAY: null
MODELSEED_PATHWAY: null
REFERENCES: null
- Glucuronamide [periplasm] <=> Glucuronamide [cytosol]. Glucuronamide transport via facilitated diffusion (periplasmic to cytoplasmic), encoded by PA3362. PROTEIN_ASSOCIATION: PA3362
PROTEIN_CLASS: 1.A.29.1.1
SOURCE: Curation
DGR: 0
DGR_ERROR: 2
KEGG: null
METACYC: null
BIGG: null
IMO1056: null
KEGG_PATHWAY: null
METACYC_PATHWAY: null
MODELSEED_PATHWAY: null
REFERENCES: null
- D,L-lactamide [periplasm] <=> D,L-lactamide [cytosol]. D,L-lactamide transport via facilitated diffusion (periplasmic to cytoplasmic), encoded by PA3362. PROTEIN_ASSOCIATION: PA3362
PROTEIN_CLASS: 1.A.29.1.1
SOURCE: Curation
DGR: 0
DGR_ERROR: 2
KEGG: null
METACYC: null
BIGG: null
IMO1056: null
KEGG_PATHWAY: null
METACYC_PATHWAY: null
MODELSEED_PATHWAY: null
REFERENCES: null
- H+ [periplasm] + D-glucose-6-phosphate [periplasm] <=> H+ [cytosol] + D-glucose-6-phosphate [cytosol]. D-glucose 6 phosphate transport via facilitated diffusion (extracellular to periplasm), encoded by null. PROTEIN_ASSOCIATION: null
PROTEIN_CLASS: null
SOURCE: Curation
DGR: 0
DGR_ERROR: 2
KEGG: null
METACYC: null
BIGG: null
IMO1056: null
KEGG_PATHWAY: null
METACYC_PATHWAY: null
MODELSEED_PATHWAY: null
REFERENCES: null